Pathway: Microbial metabolism in diverse environments - Candidatus Ecksteinia adelgidicola
KEGG pathway eag01120
Organism: Candidatus Ecksteinia adelgidicola (Prokaryotes > Bacteria > other Gammaproteobacteria > unclassified Gammaproteobacteria)
Derived from the reference map by orthology, which does not show that the pathway is active here.
Only part of this genome's gene assignments is listed here.
Class: Pathway map

Pentose phosphate pathway, oxidative phase, glucose-6P => ribulose-5P (module M00006, complete in this genome):
1. beta-D-Glucose 6-phosphate <=> D-Glucono-1,5-lactone 6-phosphate. beta-D-Glucose 6-phosphate + NADP+ <=> D-Glucono-1,5-lactone 6-phosphate + NADPH + H+ (R02736, EC 1.1.1.363, 1.1.1.49). Catalysed by glucose-6-phosphate 1-dehydrogenase: zwf (F7X37_00232). Alternatively: beta-D-Glucose 6-phosphate + NAD+ <=> D-Glucono-1,5-lactone 6-phosphate + NADH + H+ (R10907, EC 1.1.1.363). Catalysed by glucose-6-phosphate 1-dehydrogenase: zwf.
2. D-Glucono-1,5-lactone 6-phosphate <=> 6-Phospho-D-gluconate. D-Glucono-1,5-lactone 6-phosphate + H2O <=> 6-Phospho-D-gluconate (R02035, EC 3.1.1.31). Catalysed by 6-phosphogluconolactonase: pgl (F7X37_00097).
3. 6-Phospho-D-gluconate <=> D-Ribulose 5-phosphate. 6-Phospho-D-gluconate + NADP+ <=> D-Ribulose 5-phosphate + CO2 + NADPH + H+ (R01528, EC 1.1.1.44). Catalysed by 6-phosphogluconate dehydrogenase: gnd (F7X37_00096). Alternatively: 6-Phospho-D-gluconate + NAD+ <=> D-Ribulose 5-phosphate + CO2 + NADH + H+ (R10221, EC 1.1.1.343). Catalysed by 6-phosphogluconate dehydrogenase: gnd.

Phosphate acetyltransferase-acetate kinase pathway, acetyl-CoA => acetate (module M00579, complete in this genome):
1. Acetyl-CoA <=> Acetyl phosphate. Acetyl-CoA + Orthophosphate <=> CoA + Acetyl phosphate (R00230, EC 2.3.1.8). Catalysed by phosphate acetyltransferase: pta (F7X37_00424).
2. Acetyl phosphate <=> Acetate. ATP + Acetate <=> ADP + Acetyl phosphate (R00315, EC 2.7.2.1). Catalysed by acetate kinase: ackA (F7X37_00425).

Pentose phosphate pathway (Pentose phosphate cycle) (module M00004, partly present):
1. beta-D-Glucose 6-phosphate <=> D-Glucono-1,5-lactone 6-phosphate. Reaction R02736 (zwf), as in step 1 of module M00006. Alternatively: Reaction R10907 (zwf), as in step 1 of module M00006.
2. D-Glucono-1,5-lactone 6-phosphate <=> 6-Phospho-D-gluconate. Reaction R02035 (pgl), as in step 2 of module M00006.
3. 6-Phospho-D-gluconate <=> D-Ribulose 5-phosphate. Reaction R01528 (gnd), as in step 3 of module M00006. Alternatively: Reaction R10221 (gnd), as in step 3 of module M00006.
4. D-Ribulose 5-phosphate <=> D-Xylulose 5-phosphate (R01529, EC 5.1.3.1). Catalysed by ribulose-phosphate 3-epimerase: rpe (F7X37_00105).
5. From the product of step 3: D-Ribulose 5-phosphate <=> D-Ribose 5-phosphate. Reaction R01056.
6. D-Ribose 5-phosphate + D-Xylulose 5-phosphate <=> Sedoheptulose 7-phosphate + D-Glyceraldehyde 3-phosphate. Sedoheptulose 7-phosphate + D-Glyceraldehyde 3-phosphate <=> D-Ribose 5-phosphate + D-Xylulose 5-phosphate (R01641, EC 2.2.1.1). Catalysed by transketolase: tktA (F7X37_00457).
7. Sedoheptulose 7-phosphate + D-Glyceraldehyde 3-phosphate <=> D-Erythrose 4-phosphate + D-Fructose 6-phosphate (R08575, EC 2.2.1.2). Catalysed by transaldolase: talB (F7X37_00482).
8. D-Erythrose 4-phosphate + D-Xylulose 5-phosphate <=> D-Fructose 6-phosphate + D-Glyceraldehyde 3-phosphate. D-Fructose 6-phosphate + D-Glyceraldehyde 3-phosphate <=> D-Erythrose 4-phosphate + D-Xylulose 5-phosphate (R01067, EC 2.2.1.1). Catalysed by transketolase: tktA.
9. D-Fructose 6-phosphate <=> alpha-D-Glucose 6-phosphate. alpha-D-Glucose 6-phosphate <=> D-Fructose 6-phosphate (R13199, EC 5.3.1.9). Catalysed by glucose-6-phosphate isomerase: pgi (F7X37_00204).
10. alpha-D-Glucose 6-phosphate <=> beta-D-Glucose 6-phosphate (R02739, EC 5.3.1.9). Catalysed by glucose-6-phosphate isomerase: pgi.

Reductive pentose phosphate cycle (Calvin cycle) (module M00165, partly present):
1. CO2 + D-Ribulose 1,5-bisphosphate <=> 3-Phospho-D-glycerate. Reaction R00024.
2. 3-Phospho-D-glycerate <=> 3-Phospho-D-glyceroyl phosphate. ATP + 3-Phospho-D-glycerate <=> ADP + 3-Phospho-D-glyceroyl phosphate (R01512, EC 2.7.2.3). Catalysed by phosphoglycerate kinase: pgk (F7X37_00481).
3. 3-Phospho-D-glyceroyl phosphate <=> D-Glyceraldehyde 3-phosphate. D-Glyceraldehyde 3-phosphate + Orthophosphate + NAD+ <=> 3-Phospho-D-glyceroyl phosphate + NADH + H+ (R01061, EC 1.2.1.12). Catalysed by glyceraldehyde 3-phosphate dehydrogenase (phosphorylating): gapA (F7X37_00372).
4. D-Glyceraldehyde 3-phosphate <=> Glycerone phosphate (R01015, EC 5.3.1.1). Catalysed by triosephosphate isomerase (TIM): tpiA (F7X37_00080).
5. D-Glyceraldehyde 3-phosphate + Glycerone phosphate <=> D-Fructose 1,6-bisphosphate. D-Fructose 1,6-bisphosphate <=> Glycerone phosphate + D-Glyceraldehyde 3-phosphate (R01068, EC 4.1.2.13). Catalysed by fructose-bisphosphate aldolase, class II: fbaA (F7X37_00480).
6. D-Fructose 1,6-bisphosphate <=> D-Fructose 6-phosphate. Reaction R00762.
7. D-Fructose 6-phosphate + D-Glyceraldehyde 3-phosphate <=> D-Erythrose 4-phosphate + D-Xylulose 5-phosphate. Reaction R01067 (tktA), as in step 8 of module M00004.
8. D-Erythrose 4-phosphate + Glycerone phosphate <=> Sedoheptulose 1,7-bisphosphate. Sedoheptulose 1,7-bisphosphate <=> Glycerone phosphate + D-Erythrose 4-phosphate (R01829, EC 4.1.2.13). Catalysed by fructose-bisphosphate aldolase, class II: fbaA.
9. From the product of step 7: D-Erythrose 4-phosphate + D-Fructose 6-phosphate <=> Sedoheptulose 7-phosphate + D-Glyceraldehyde 3-phosphate. Reaction R08575 (talB), as in step 7 of module M00004.
10. From the product of step 8: Sedoheptulose 1,7-bisphosphate <=> Sedoheptulose 7-phosphate. Reaction R01845.
11. Sedoheptulose 7-phosphate + D-Glyceraldehyde 3-phosphate <=> D-Ribose 5-phosphate + D-Xylulose 5-phosphate. Reaction R01641 (tktA), as in step 6 of module M00004.
12. D-Ribose 5-phosphate <=> D-Ribulose 5-phosphate. Reaction R01056.
13. From the product of step 11: D-Xylulose 5-phosphate <=> D-Ribulose 5-phosphate. Reaction R01529 (rpe), as in step 4 of module M00004.
14. D-Ribulose 5-phosphate <=> D-Ribulose 1,5-bisphosphate. Reaction R01523.

Further reactions:
  Acetyl-CoA <=> Malonyl-CoA. ATP + Acetyl-CoA + HCO3- <=> ADP + Orthophosphate + Malonyl-CoA (R00742, EC 6.4.1.2). Catalysed by acetyl-CoA carboxylase, biotin carboxylase subunit: accC (F7X37_00473); acetyl-CoA carboxylase carboxyl transferase subunit alpha: accA (F7X37_00436); acetyl-CoA carboxylase carboxyl transferase subunit beta: accD (F7X37_00361); acetyl-CoA carboxylase biotin carboxyl carrier protein: accB (F7X37_00474).
  Glycine <=> L-Serine. 5,10-Methylenetetrahydrofolate + Glycine + H2O <=> Tetrahydrofolate + L-Serine (R00945, EC 2.1.2.1). Catalysed by glycine hydroxymethyltransferase: glyA (F7X37_00399).
  2-Phospho-D-glycerate <=> Phosphoenolpyruvate. 2-Phospho-D-glycerate <=> Phosphoenolpyruvate + H2O (R00658, EC 4.2.1.11). Catalysed by enolase 1/2/3: eno (F7X37_00429).
  10-Formyltetrahydrofolate <=> 5,10-Methenyltetrahydrofolate. 5,10-Methenyltetrahydrofolate + H2O <=> 10-Formyltetrahydrofolate + H+ (R01655, EC 3.5.4.9). Catalysed by methylenetetrahydrofolate dehydrogenase (NADP+) / methenyltetrahydrofolate cyclohydrolase: folD (F7X37_00020).
  5,10-Methenyltetrahydrofolate <=> 5,10-Methylenetetrahydrofolate. 5,10-Methylenetetrahydrofolate + NADP+ <=> 5,10-Methenyltetrahydrofolate + NADPH (R01220, EC 1.5.1.5). Catalysed by methylenetetrahydrofolate dehydrogenase (NADP+) / methenyltetrahydrofolate cyclohydrolase: folD.
  D-Fructose 6-phosphate <=> D-Fructose 1,6-bisphosphate. ATP + D-Fructose 6-phosphate <=> ADP + D-Fructose 1,6-bisphosphate (R00756, EC 2.7.1.11). Catalysed by 6-phosphofructokinase 1: pfkA (F7X37_00103).
  Pyruvate <=> Phosphoenolpyruvate. ATP + Pyruvate <=> ADP + Phosphoenolpyruvate (R00200, EC 2.7.1.40). Catalysed by pyruvate kinase: pykF (F7X37_00241).
  Pyruvate <=> Acetyl-CoA. Pyruvate + CoA + NAD+ <=> Acetyl-CoA + CO2 + NADH + H+ (R00209, EC 1.2.1.104). Catalysed by pyruvate dehydrogenase E1 component: aceE (F7X37_00479); dihydrolipoyl dehydrogenase: lpdA (F7X37_00477).
  2-Oxoglutarate <=> Succinyl-CoA. 2-Oxoglutarate + CoA + NAD+ <=> Succinyl-CoA + CO2 + NADH + H+ (R08549, EC 1.2.1.105). Catalysed by dihydrolipoyl dehydrogenase: lpdA.
  L-Glutamate <=> L-Glutamyl-tRNA(Glu). tRNA(Glu) + L-Glutamate + ATP <=> L-Glutamyl-tRNA(Glu) + Diphosphate + AMP (R05578, EC 6.1.1.17). Catalysed by glutamyl-tRNA synthetase: gltX (F7X37_00188).
  D-Ribose 5-phosphate <=> 5-Phospho-alpha-D-ribose 1-diphosphate. ATP + D-Ribose 5-phosphate <=> AMP + 5-Phospho-alpha-D-ribose 1-diphosphate (R01049, EC 2.7.6.1). Catalysed by ribose-phosphate pyrophosphokinase: prs (F7X37_00207).
  L-Serine <=> 5,10-Methylenetetrahydromethanopterin. L-Serine + 5,6,7,8-Tetrahydromethanopterin <=> 5,10-Methylenetetrahydromethanopterin + Glycine + H2O (R09099, EC 2.1.2.1). Catalysed by glycine hydroxymethyltransferase: glyA.
  2-Phospho-D-glycerate <=> 3-Phospho-D-glycerate (R01518, EC 5.4.2.11). Catalysed by 2,3-bisphosphoglycerate-dependent phosphoglycerate mutase: gpmA (F7X37_00016).
  alpha-D-Glucose 6-phosphate <=> beta-D-Fructose 6-phosphate (R02740, EC 5.3.1.9). Catalysed by glucose-6-phosphate isomerase: pgi.
  4-Hydroxybenzoate <=> Phenol. 4-Hydroxybenzoate <=> Phenol + CO2 (R01238, EC 4.1.1.61). Catalysed by flavin prenyltransferase: ubiX (F7X37_00257).
  3'-Phosphoadenylyl sulfate <=> Adenylyl sulfate. 3'-Phosphoadenylyl sulfate + H2O <=> Adenylyl sulfate + Orthophosphate (R00508, EC 3.1.3.7). Catalysed by 3'(2'), 5'-bisphosphate nucleotidase: cysQ (F7X37_00078).
  D-Fructose 1-phosphate <=> Glycerone phosphate. D-Fructose 1-phosphate <=> Glycerone phosphate + D-Glyceraldehyde (R02568, EC 4.1.2.13). Catalysed by fructose-bisphosphate aldolase, class II: fbaA.
  Butanoyl-CoA <=> Crotonoyl-CoA. Butanoyl-CoA + NAD+ <=> Crotonoyl-CoA + NADH + H+ (R01171, EC 1.3.1.44). Catalysed by enoyl-[acyl-carrier protein] reductase / trans-2-enoyl-CoA reductase (NAD+): fabV (F7X37_00460).

Other genes on the map:
  fdx (F7X37_00267): ferredoxin, 2Fe-2S [K04755]

Modules complete in this genome:
  Pentose phosphate pathway, oxidative phase, glucose-6P => ribulose-5P (M00006)
  Phosphate acetyltransferase-acetate kinase pathway, acetyl-CoA => acetate (M00579)
